AGORA 1.03 Fusobacterium sp. 4_8: genome-scale metabolic model of Fusobacterium sp. 4_8
AGORA reconstructs the metabolism of human gut microbes semi-automatically (Magnusdottir et al. 2017, PMID 27893703).

The model has 1003 reactions, 921 metabolites and 547 genes. Metabolites by compartment: cytosol 806, extracellular space 115.

Subsystems (reactions, genes):
- Exchange/demand reaction: 130, 108
- Transport, extracellular: 125, 80
- Glycerophospholipid metabolism: 121, 17
- Fatty acid synthesis: 121, 9
- Nucleotide interconversion: 48, 16
- Vitamin B12 metabolism: 31, 24
- Lipopolysaccharide biosynthesis: 30, 20
- Folate metabolism: 23, 15
- Glycolysis/gluconeogenesis: 20, 20
- Cell wall biosynthesis: 20, 18
- Peptide metabolism: 18, 4
- Pyruvate metabolism: 17, 20
- Butanoate metabolism: 16, 4
- Citric acid cycle: 15, 8
- Ubiquinone and other terpenoid-quinone biosynthesis: 15, 2
- NAD metabolism: 14, 9
- Terpenoid backbone biosynthesis: 14, 12
- Lysine metabolism: 12, 5
- Glycine, serine, alanine, and threonine metabolism: 12, 10
- Purine synthesis: 11, 9
- Pyrimidine synthesis: 11, 15
- Valine, leucine, and isoleucine metabolism: 10, 8
- Methionine and cysteine metabolism: 10, 8
- Vitamin B2 metabolism: 10, 6
- Phenylalanine metabolism: 9, 8
- Fatty acid oxidation: 8, 4
- Pentose phosphate pathway: 8, 7
- Purine catabolism: 7, 3
- Tryptophan metabolism: 7, 6
- CoA synthesis: 7, 5
- Aminosugar metabolism: 7, 8
- Thiamine metabolism: 6, 10
- Alanine and aspartate metabolism: 6, 8
- Starch and sucrose metabolism: 6, 4
- Biotin metabolism: 6, 5
- Glutamate metabolism: 6, 6
- Propanoate metabolism: 5, 6
- Reactions with no subsystem: 5, 9
- Histidine metabolism: 5, 5
- Nucleotide salvage pathway: 4, 5
- Arginine and proline metabolism: 4, 8
- Heme synthesis: 4, 4
- Galactose metabolism: 4, 5
- Pentose and glucuronate interconversions: 3, 3
- Urea cycle: 3, 1
- Pyrimidine catabolism: 3, 3
- Cholesterol metabolism: 3, 3
- Vitamin B6 metabolism: 3, 3
- Glutathione metabolism: 2, 4
- Glyoxylate and dicarboxylate metabolism: 2, 0
- Nucleotide sugar metabolism: 2, 1
- tRNA Charging: 2, 2
- Benzoate degradation: 1, 1
- Tetrahydrobiopterin metabolism: 1, 1
- Miscellaneous: 1, 0
- Inositol phosphate metabolism: 1, 1
- Naphthalene degradation: 1, 2
- Unassigned: 1, 1
- Oxidative phosphorylation: 1, 1
- Biosynthesis of siderophore group nonribosomal peptides: 1, 2
- ROS detoxification: 1, 2
- Others: 1, 2
- Sulfur metabolism: 1, 1
- Tyrosine metabolism: 1, 1

Biomass reaction biomass345: 0.0030965 10-Formyltetrahydrofolate + 0.0030965 2-Demethylmenaquinone 8 + 0.0030965 5-Methyltetrahydrofolate + 0.0030965 acyl carrier protein + 0.025011 Peptidoglycan polymer (n subunits) + 0.0030965 Adenosylcobalamin + 0.42793 L-alanine + 0.0030965 S-Adenosyl-L-methionine + 0.2467 L-argininium(1+) + 0.20083 L-asparagine + 0.20083 L-aspartate(1-) + 40.1102 ATP + 0.0030965 calcium(2+) + 0.0030965 Chloride + 0.010648 cardiolipin (tetraoctadecanoyl, n-C18:0) + 0.010648 cardiolipin (14-methyl-hexadecanoyl, anteiso-C17) + 0.010648 cardiolipin (15-methyl-hexadecanoyl, iso-C17) + 0.0030965 Coenzyme A + 0.0030965 Co2+ + 0.025011 core oligosaccharide lipid A + 0.084104 CTP + 0.0030965 Cu2+ + 0.076146 L-cysteine + 0.016021 dATP + 0.016021 dCTP + 0.016021 dGTP + DNA replication + 0.016021 dTTP + 0.0030965 Flavin adenine dinucleotide oxidized + 0.0030965 Fe2+ + 0.0030965 Fe3+ + 0.21909 L-glutamine + 0.21909 L-glutamate(1-) + 0.50987 Glycine + 0.0030965 Reduced glutathione + 0.13541 GTP + 35.5403 Water + 0.079264 L-histidine + 0.2418 L-isoleucine + 0.0030965 potassium + 0.37539 L-leucine + 0.28544 L-lysinium(1+) + 0.1278 L-methionine + 0.0030965 magnesium + 0.0030965 Mn2+ + 0.0030965 Menaquinone 8 + 0.0030965 Nicotinamide adenine dinucleotide + 0.0030965 Nicotinamide adenine dinucleotide phosphate + 0.010648 phosphatidylethanolamine (dioctadecanoyl, n-C18:0) + 0.010648 Phosphatidylethanolamine (14-methyl-hexadecanoyl, anteiso-C17) + 0.010648 Phosphatidylethanolamine (15-methyl-hexadecanoyl, iso-C17) + 0.010648 Phosphatidylglycerol (dioctadecanoyl, n-C18:0) + 0.010648 Phosphatidylglycerol (14-methyl-hexadecanoyl, anteiso-C17) + 0.010648 Phosphatidylglycerol (15-methyl-hexadecanoyl, iso-C17) + 0.15452 L-phenylalanine + 0.0030965 Protoheme + 0.18435 L-proline + Protein biosynthesis + 0.0030965 Putrescine + 0.0030965 Pyridoxal 5-phosphate + 0.0030965 Ubiquinone-8 + 0.0030965 Riboflavin + RNA transcription + 0.17946 L-serine + 0.0030965 Siroheme + 0.0030965 sulfate + 0.0030965 Spermidine + 0.0030965 5,6,7,8-Tetrahydrofolate + 0.0030965 Thiamine diphosphate + 0.21107 L-threonine + 0.047202 L-tryptophan + 0.12068 L-tyrosine + 0.025011 Undecaprenyl diphosphate + 0.090832 UTP + 0.35223 L-valine + 0.0030965 Zinc => 0.025011 Peptidoglycan polymer (n-1 subunits) + 40 ADP + 0.0030965 apoprotein + Produced biomass + 0.0030965 Cobinamide + 0.0030965 5,6-Dimethylbenzimidazole + 40 proton + 39.9969 hydrogenphosphate + 0.4846 Diphosphate